model_PC (akey7/RBC-GEM-akey7), a genome-scale metabolic model of an organism or community that the file does not name: subsystems with one or two reactions
The model file names no subsystems; reactions are grouped by the subsystem or pathway that their identifiers have in BiGG, VMH, KEGG or MetaCyc, so a group may be only a fragment of its pathway.

Glutathione metabolism
- 2 Reduced glutathione [cytosol] + H2O2 [cytosol] + 4.2735 enzyme_GTHP_fwd [protein compartment] → Oxidized glutathione [cytosol] + 2 H2O [cytosol] + 4.2735 enzyme_GTHP_rev [protein compartment]. Glutathione peroxidase (EC 1.11.1.9, 1.11.1.15), encoded by GPX1 or GPX4.

Cofactor and Prosthetic Group Biosynthesis
- H+ [cytosol] + NADPH [cytosol] + Oxidized glutathione [cytosol] + 4.2735 enzyme_GTHOy_fwd [protein compartment] → NADP+ [cytosol] + 2 Reduced glutathione [cytosol] + 4.2735 enzyme_GTHOy_rev [protein compartment]. Glutathione oxidoreductase (NADPH) (EC 1.8.1.7), encoded by GSR.

Amino sugar and nucleotide sugar metabolism
- 2 Ferricytochrome b5 (Fe III) [cytosol] + NADH [cytosol] + 4.2735 enzyme_FCYTOB5OXR_fwd [protein compartment] → 2 Ferrocytochrome b5 (Fe II) [cytosol] + H+ [cytosol] + NAD+ [cytosol] + 4.2735 enzyme_FCYTOB5OXR_rev [protein compartment]. NADH-cytochrome b5 reductase (EC 1.6.2.2), encoded by (CYB5R3 and CYB5B) or (CYB5R3 and CYB5A).

Biomass and maintenance functions
- ATP [cytosol] + H2O [cytosol] + 4.2735 enzyme_NTPA_fwd [protein compartment] → ADP [cytosol] + H+ [cytosol] + Orthophosphate [cytosol] + 4.2735 enzyme_NTPA_rev [protein compartment]. NTP phosphohydrolase (ATP), encoded by (VCP and NSFL1C) or (VCP and FAF1) or (VCP and NPLOC4 and UFD1) or (VCP and NPLOC4 and UFD1 and FAF1) or (VCP and NPLOC4 and UFD1 and FAF2) or (VCP and NPLOC4 and UFD1 and UBXN1) or (VCP and NPLOC4 and UFD1 and UBXN7) or (VCP and PLAA) or (VCP and VCPIP1) or (VCP and UBXN6) or (VCP and DERL1) or (VPS4B and VPS4A) or (HSP90AA1 and CDC37) or (HSP90AB1 and CDC37) or HSPA8 or RUVBL2 or RUVBL1 or (RUVBL2 and RUVBL1) or ACTA1 or ACTB or ACTG1 or ACTG2 or ACTC1 or ABCE1 or NSF or CFTR.

Anaplerotic Reactions
- Diphosphate [cytosol] + H2O [cytosol] + 4.2735 enzyme_PPA_fwd [protein compartment] → H+ [cytosol] + 2 Orthophosphate [cytosol] + 4.2735 enzyme_PPA_rev [protein compartment]. Inorganic diphosphatase (EC 3.6.1.1), encoded by PPA1 or LHPP or PRUNE1 or PPA2.

Alternate Carbon Metabolism
- Alpha-D-Ribose 1-phosphate [cytosol] + 4.2735 enzyme_PPM_fwd [protein compartment] ⇌ Alpha-D-Ribose 5-phosphate [cytosol] + 4.2735 enzyme_PPM_rev [protein compartment]. Phosphopentomutase (EC 5.4.2.2, 5.4.2.7), encoded by PGM2.

Histidine metabolism
- ATP [cytosol] + Alpha-D-Ribose 5-phosphate [cytosol] + 4.2735 enzyme_PRPPS_fwd [protein compartment] → AMP [cytosol] + 5-Phospho-alpha-D-ribose 1-diphosphate [cytosol] + H+ [cytosol] + 4.2735 enzyme_PRPPS_rev [protein compartment]. Phosphoribosylpyrophosphate synthetase (EC 2.7.6.1), encoded by PRPS1 or PRPS2 or PRPS1L1.

Nucleotides
- AMP [cytosol] + H2O [cytosol] + H+ [cytosol] + 4.2735 enzyme_AMPDA_fwd [protein compartment] → IMP [cytosol] + Ammonium [cytosol] + 4.2735 enzyme_AMPDA_rev [protein compartment]. Adenosine monophosphate deaminase (EC 3.5.4.17, 3.5.4.6), encoded by AMPD3.

ROS Detoxification
- 2 H+ [cytosol] + 2 Superoxide [cytosol] + 4.2735 enzyme_SPODM_fwd [protein compartment] → H2O2 [cytosol] + O2 [cytosol] + 4.2735 enzyme_SPODM_rev [protein compartment]. Superoxide dismutase (EC 1.15.1.1), encoded by SOD1.

Transport of unknown mechanism
- Orthophosphate [cytosol] ⇌ Orthophosphate [extracellular space]. Inorganic phosphate exchange, diffusion (EC 4.2.1.1), no gene assigned.

Heme Degradation
- Ferroprotoheme + 5 H+ + 3 NADPH + 3 O2 → Carbon monoxide + Iron (II) + 3 H2O + 3 NADP+ + Biliverdin in the cytosol. Heme oxygenase 1 (EC 1.14.99.3), no gene assigned.
- Biliverdin [cytosol] + H+ [cytosol] + NADPH [cytosol] + 4.2735 enzyme_BILIREDy_fwd [protein compartment] → Bilirubin [cytosol] + NADP+ [cytosol] + 4.2735 enzyme_BILIREDy_rev [protein compartment]. Biliverdin reductase (NADPH) (EC 1.5.1.30, 1.3.1.24), encoded by BLVRB or BLVRA.